Pathway: Degradation of aromatic compounds - Carnobacterium sp. PL17GRE32
KEGG pathway carn01220
Organism: Carnobacterium sp. PL17GRE32 (Prokaryotes > Bacteria > Bacilli > Carnobacterium)
The steps and any description are KEGG's general ones. This genome's genes are matched to them by orthology.
Class: Pathway map

[Reactions]
Catechol => 2-Hydroxymuconate semialdehyde. Catechol + Oxygen <=> 2-Hydroxymuconate semialdehyde (R00816, EC 1.13.11.2). Catalysed by catechol 2,3-dioxygenase: FPV25_08680.
gamma-Oxalocrotonate => 2-Hydroxy-2,4-pentadienoate. gamma-Oxalocrotonate <=> 2-Hydroxy-2,4-pentadienoate + CO2 (R02602, EC 4.1.1.77). Catalysed by 2-oxo-3-hexenedioate decarboxylase: FPV25_04350.
4-Methylcatechol => 2-Hydroxy-5-methyl-cis,cis-muconic semialdehyde. 4-Methylcatechol + Oxygen <=> 2-Hydroxy-5-methyl-cis,cis-muconic semialdehyde (R05295, EC 1.13.11.2). Catalysed by catechol 2,3-dioxygenase: FPV25_08680.
2-Oxo-5-methyl-cis-muconate => 2-Hydroxy-cis-hex-2,4-dienoate. 2-Oxo-5-methyl-cis-muconate <=> 2-Hydroxy-cis-hex-2,4-dienoate + CO2 (R05374, EC 4.1.1.77). Catalysed by 2-oxo-3-hexenedioate decarboxylase: FPV25_04350.
2,3-Dihydroxytoluene => 2-Hydroxy-6-keto-2,4-heptadienoate. 2,3-Dihydroxytoluene + Oxygen <=> 2-Hydroxy-6-keto-2,4-heptadienoate (R04089, EC 1.13.11.2). Catalysed by catechol 2,3-dioxygenase: FPV25_08680.
3-Vinylcatechol => 2-Hydroxy-6-oxoocta-2,4,7-trienoate. 3-Vinylcatechol + Oxygen <=> 2-Hydroxy-6-oxoocta-2,4,7-trienoate (R05404, EC 1.13.11.2). Catalysed by catechol 2,3-dioxygenase: FPV25_08680.
1-Hydroxymethylnaphthalene => 1-Naphthaldehyde. 1-Hydroxymethylnaphthalene + NAD+ <=> 1-Naphthaldehyde + NADH + H+ (R06917, EC 1.1.1.1). Catalysed by S-(hydroxymethyl)glutathione dehydrogenase / alcohol dehydrogenase: FPV25_00180, FPV25_02815.
(2-Naphthyl)methanol => 2-Naphthaldehyde. (2-Naphthyl)methanol + NAD+ <=> 2-Naphthaldehyde + NADH + H+ (R06927, EC 1.1.1.1). Catalysed by S-(hydroxymethyl)glutathione dehydrogenase / alcohol dehydrogenase: FPV25_00180, FPV25_02815.
